One subsystem of P1_B6 (Mvgnu/glyclact), a genome-scale metabolic model of an organism or community that the file does not name: 3 reactions and 2 genes.
The model file names no subsystems; reactions are grouped by the subsystem or pathway that their identifiers have in BiGG, VMH, KEGG or MetaCyc, so a group may be only a fragment of its pathway.

- 2-Dehydro-D-gluconate + ATP + 2 H+ => 6-Phospho-2-dehydro-D-gluconate + ADP in the cytosol. Dehydrogluconokinase (EC 2.7.1.13), encoded by ODOCAPHA_01614.
- 6-Phospho-2-dehydro-D-gluconate + NADPH <=> 6-Phospho-D-gluconate + 2 H+ + NADP+ in the cytosol. Phosphogluconate 2 dehydrogenase (EC 1.1.1.43), no gene assigned.
- D-Gluconate [periplasm] + Ubiquinone-8 [cytosol] <=> 2-Dehydro-D-gluconate [periplasm] + Ubiquinol-8 [cytosol]. Gluconate 2 dehydrogenase  periplasm, encoded by ODOCAPHA_00840.

Subsystem: Glycolysis